Organism: Bos taurus
Category: Metabolite Pathway / Metabolic
Propagated by homology from SMP0032302

Summary
A triglyceride (TG, triacylglycerol, TAG, or triacylglyceride) is an ester derived from glycerol and three fatty acids. Triglycerides are the main constituents of body fat in humans and other animals, as well as vegetable fat. They are also present in the blood to enable the bidirectional transference of adipose fat and blood glucose from the liver, and are a major component of human skin oils. (Wikipedia) De novo biosynthesis of triglycerides is also known as the phosphatidic acid pathway, and it is mainly associated with the liver and adipose tissue. All membrane-localized enzymes are coloured dark green in the image. First, dihydroxyacetone phosphate (or glycerone phosphate) from glycolysis is used by the cytosolic enzyme glycerol-3-phosphate dehydrogenase [NAD(+)] to synthesize sn-glycerol 3-phosphate. Second, the mitochondrial outer membrane enzyme glycerol-3-phosphate acyltransferase esterifies an acyl-group to the sn-1 position of sn-glycerol 3-phosphate to form 1-acyl-sn-glycerol 3-phosphate (lysophosphatidic acid or LPA). The next three steps are localized to the endoplasmic reticulum membrane. The enzyme 1-acyl-sn-glycerol-3-phosphate acyltransferase converts LPA into phosphatidic acid (1,2-diacyl-sn-glycerol 3-phosphate) by esterifying an acyl-group to the sn-2 position of the glycerol backbone. Next, magnesium-dependent phosphatidate phosphatase catalyzes the conversion of phosphatidic acid into diacylglycerol. Last, the enzyme diacylglycerol O-acyltransferase synthesizes triacylglycerol from diacylglycerol and a fatty acyl-CoA.

Reactions among these elements
1. Dihydroxyacetone phosphate + NADH => Glycerol 3-phosphate + NAD; catalyst: Glycerol-3-phosphate dehydrogenase [NAD(+)], cytoplasmic (GPD1)
2. Decanoyl-CoA + Glycerol 3-phosphate => Coenzyme A + LysoPA(10:0/0:0); catalyst: Glycerol-3-phosphate acyltransferase (GNPAT), glycerol-3-phosphate acyltransferase
3. LysoPA(10:0/0:0) + Isoeicosanoyl-CoA => Coenzyme A + PA(10:0/i-20:0); catalyst: 1-Acyl-sn-glycerol-3-phosphate acyltransferase (AGPAT1)
4. PA(10:0/i-20:0) + Water => DG(10:0/i-20:0/0:0) + Phosphate; catalyst: Phosphatidate phosphatase
5. DG(10:0/i-20:0/0:0) + Eicosanoyl-CoA => TG(10:0/i-20:0/20:0) + Coenzyme A; catalyst: Diacylglycerol O-acyltransferase

Proteins
Glycerol-3-phosphate dehydrogenase [NAD(+)], cytoplasmic (GPD1, Q5EA88)

Metabolites
Coenzyme A; Decanoyl-CoA; DG(10:0/i-20:0/0:0); Dihydroxyacetone phosphate; Eicosanoyl-CoA; Glycerol 3-phosphate; Hydrogen Ion; Isoeicosanoyl-CoA; LysoPA(10:0/0:0); NAD; NADH; PA(10:0/i-20:0); Phosphate; TG(10:0/i-20:0/20:0); Water

References
PMID 16305752, PMID 16276094, PMID 11860120, PMID 19393038, PMID 11827942, PMID 12077321

Pathway: De Novo Triacylglycerol Biosynthesis TG(10:0/i-20:0/20:0) (SMP0158994)